Beta-alanine metabolism in Staphylococcus aureus subsp aureus MSSA476
Subsystem of AGORA2 Staphylococcus aureus subsp aureus MSSA476, a genome-scale metabolic model of Staphylococcus aureus subsp aureus MSSA476, version 2.01. It holds 4 reactions and 3 genes.

- 4-Aminobutanal + Water + Nicotinamide adenine dinucleotide → 4-Aminobutanoate + 2 proton + Nicotinamide adenine dinucleotide - reduced in the cytosol. Aminobutyraldehyde Dehydrogenase (EC 1.2.1.-, 1.2.1.19, 1.2.1.3), encoded by SAS_RS10020 or SAS_RS11010. Rhea 19108; KEGG R02549; MetaNetX MNXR95191.
- 4-Aminobutanal + Water + Nicotinamide adenine dinucleotide phosphate ⇌ 4-Aminobutanoate + 2 proton + Nicotinamide adenine dinucleotide phosphate - reduced in the cytosol. 4-Aminobutyraldehyde:nad[c]+ oxidoreductase (EC 1.2.1.3), encoded by SAS_RS10020 or SAS_RS11010. MetaNetX MNXR14923.
- L-aspartate + proton → beta-alanine + Carbon dioxide in the cytosol. Aspartate 1-Decarboxylase (EC 4.1.1.11, 4.1.1.15), encoded by 282459.5.2585.peg. Rhea 19500; KEGG R00489; MetaNetX MNXR96077.
- beta-Aminopropion aldehyde + Water + Nicotinamide adenine dinucleotide → beta-alanine + 2 proton + Nicotinamide adenine dinucleotide - reduced in the cytosol. Beta-Aminopropion Aldehyde:NAD+ Oxidoreductase, encoded by SAS_RS10020 or SAS_RS11010. MetaNetX MNXR95891.

Genes: SAS_RS10020, SAS_RS11010, 282459.5.2585.peg